One subsystem of 1359162.3 (emmamglass/PATHGENN), a genome-scale metabolic model of Anaplasma phagocytophilum str. Webster: 9 reactions and 7 genes.
The model file names no subsystems; reactions are grouped by the subsystem or pathway that their identifiers have in BiGG, VMH, KEGG or MetaCyc, so a group may be only a fragment of its pathway.
Identifiers like aph:APH_0706 are KEGG genes, often of other species, which seem to stand in for this genome's matching genes.

1. Gtp 8,9-Hydrolase, EC 3.5.4.16
   H2O + GTP => Formamidopyrimidine nucleoside triphosphate + H+  (cytosol)
   Genes: aph:APH_0706 or apd:YYY_03775 or aph:APH_0814

2. Formamidopyrimidine Nucleoside Triphosphate Amidohydrolase, EC 3.5.4.16
   H2O + Formamidopyrimidine nucleoside triphosphate <=> 2,5-Diaminopyrimidine nucleoside triphosphate + Formate + H+  (cytosol)
   Genes: aph:APH_0706 or apd:YYY_03775 or aph:APH_0814

3. 2,5-Diaminopyrimidine Nucleoside Triphosphate Mutase, EC 3.5.4.16
   2,5-Diaminopyrimidine nucleoside triphosphate <=> 2,5-Diamino-6-(5'-triphosphoryl-3',4'-trihydroxy-2'-oxopentyl)- amino-4-oxopyrimidine  (cytosol)
   Genes: aph:APH_0706 or apd:YYY_03775 or aph:APH_0814

4. 2-Amino-4-Hydroxy-6-(Erythro-1,2,3-Trihydroxypropyl) Dihydropteridine Triphosphate Hydrolase, EC 3.5.4.16
   2,5-Diamino-6-(5'-triphosphoryl-3',4'-trihydroxy-2'-oxopentyl)- amino-4-oxopyrimidine => 7,8-Dihydroneopterin 3'-triphosphate + H2O  (cytosol)
   Genes: aph:APH_0706 or apd:YYY_03775 or aph:APH_0814

5. Dihydroneopterin Aldolase, EC 4.1.2.25
   Dihydroneopterin <=> Glycolaldehyde + 6-hydroxymethyl dihydropterin  (cytosol)
   Genes: aph:APH_0628

6. 2-Amino-4-hydroxy-6-hydroxymethyl-7,8-dihydropteridine:4-, EC 2.5.1.15
   ABEE + 6-hydroxymethyl dihydropterin <=> H2O + Dihydropteroate  (cytosol)
   Genes: aph:APH_0254

7. 7,8-dihydrofolate synthetase, EC 6.3.2.12, 6.3.2.17
   ATP + L-Glutamate + Dihydropteroate => Dihydrofolate + ADP + Phosphate + H+  (cytosol)
   Genes: aph:APH_0747

8. 2-amino-4-hydroxy-6-hydroxymethyldihydropteridine diphosphokinase, EC 2.7.6.3
   ATP + 6-hydroxymethyl dihydropterin <=> AMP + 2 H+ + 2-Amino-4-hydroxy-6-hydroxymethyl-7-8-dihydropteridinediphosphate  (cytosol)
   Genes: apy:YYU_01025

9. (2-amino-4-hydroxy-7,8-dihydropteridin-6-yl)methyl-diphosphate:4-aminobenzoate 2-amino-4-hydroxydihydropteridine-6-methenyltransferase, EC 2.5.1.15
   ABEE + 2-Amino-4-hydroxy-6-hydroxymethyl-7-8-dihydropteridinediphosphate => Dihydropteroate + PPi  (cytosol)
   Genes: aph:APH_0254

Subsystem: Folate biosynthesis